One subsystem of 1100700.0 (lanl/friendlyNets), a genome-scale metabolic model of Limnohabitans sp. 2KL-3: 6 reactions and 7 genes.
The model file names no subsystems; reactions are grouped by the subsystem or pathway that their identifiers have in BiGG, VMH, KEGG or MetaCyc, so a group may be only a fragment of its pathway.

1. dTTP:alpha-D-glucose-1-phosphate thymidylyltransferase, EC 2.7.7.24
   Glucose-1-phosphate + TTP -> PPi + dTDPglucose  (cytosol)
   Genes: WP_089956298.1 or WP_089953553.1

2. dTDPglucose 4,6-hydro-lyase, EC 4.2.1.46
   dTDPglucose -> H2O + dTDP-4-oxo-6-deoxy-D-glucose  (cytosol)
   Genes: WP_089956036.1

3. dTDP-4-dehydro-6-deoxy-D-glucose 3,5-epimerase, EC 5.1.3.13
   dTDP-4-oxo-6-deoxy-D-glucose <-> dTDP-4-oxo-L-rhamnose  (cytosol)
   Genes: WP_089952756.1

4. dTDP-6-deoxy-L-mannose:NADP+ 4-oxidoreductase, EC 1.1.1.133
   dTDP-rhamnose + NADP <-> NADPH + H+ + dTDP-4-oxo-L-rhamnose  (cytosol)
   Genes: WP_089956033.1

5. 1D-myo-Inositol 3-phosphate phosphohydrolase, EC 3.1.3.25
   Inositol 3-phosphate + H2O -> Phosphate + L-Inositol  (cytosol)
   Genes: WP_089954299.1

6. ATP:D-glucose 6-phosphotransferase, EC 2.7.1.1, 2.7.1.2
   ATP + D-Glucose -> ADP + H+ + D-glucose-6-phosphate  (cytosol)
   Genes: WP_089962395.1

Genes: WP_089952756.1, WP_089956036.1, WP_089956298.1, WP_089953553.1, WP_089954299.1, WP_089962395.1, WP_089956033.1

Subsystem: Streptomycin biosynthesis